output_orthofinder_from_sf301 (PaulineGHG/aucomana): superpathway of adenosylcobalamin salvage from cobinamide I
Organism: an organism or community that the file does not name
3 reactions and 2 genes.

1. cobinamide kinase-cobinamide phosphate guanylyltransferase (COBINAMIDEKIN-RXN)
   adenosylcobinamide + ATP => H+ + adenosyl-cobinamide phosphate + ADP  (cytosol)
   Genes: ECIAI1_2074

2. cobinamide kinase-cobinamide phosphate guanylyltransferase (COBINPGUANYLYLTRANS-RXN)
   H+ + adenosyl-cobinamide phosphate + GTP => adenosylcobinamide-GDP + diphosphate  (cytosol)
   Genes: ECIAI1_2074

3. cobalamin 5-phosphate synthase (COBALAMIN5PSYN-RXN)
   adenosylcobinamide-GDP + α-ribazole 5'-phosphate => adenosylcobalamin 5'-phosphate + GMP + H+  (cytosol)
   Genes: ECIAI1_2073